Fructose and mannose metabolism in Planococcus kocurii
Subsystem of KBase model GCF_001465835.2, a genome-scale metabolic model of Planococcus kocurii. It holds 6 reactions and 6 genes.
The model file names no subsystems; reactions are grouped by the subsystem or pathway that their identifiers have in BiGG, VMH, KEGG or MetaCyc, so a group may be only a fragment of its pathway.

- ATP + D-fructose-1-phosphate ⇌ ADP + H+ + D-fructose-1,6-bisphosphate in the cytosol. ATP:D-fructose-1-phosphate 6-phosphotransferase (EC 2.7.1.56), encoded by AUO94_RS00180.
- D-fructose-1-phosphate ⇌ Glycerone-phosphate + D-Glyceraldehyde in the cytosol. D-Fructose 1-phosphate D-glyceraldehyde-3-phosphate-lyase (EC 4.1.2.13), encoded by AUO94_RS12050.
- NADP + GDP-L-fucose ⇌ NADPH + H+ + GDP-4-dehydro-D-rhamnose in the cytosol. GDP-L-fucose:NADP+ 4-oxidoreductase (3,5-epimerizing) (EC 1.1.1.271), encoded by AUO94_RS12935.
- D-mannose-6-phosphate ⇌ D-Mannose1-phosphate in the cytosol. D-Mannose 6-phosphate 1,6-phosphomutase (EC 5.4.2.8), encoded by AUO94_RS03680.
- GDP + D-Mannose1-phosphate ⇌ Phosphate + GDP-mannose in the cytosol. GDP:D-mannose-1-phosphate guanylyltransferase (EC 2.7.7.22), encoded by AUO94_RS12965.
- GDP-mannose → H2O + GDP-4-dehydro-D-rhamnose in the cytosol. GDP-mannose 4,6-hydro-lyase (GDP-4-dehydro-6-deoxy-D-mannose-forming) (EC 4.2.1.47), encoded by AUO94_RS12940.